One subsystem of 1150773.3 (emmamglass/PATHGENN), a genome-scale metabolic model of Streptococcus pyogenes JRS4: 7 reactions and 5 genes.
The model file names no subsystems; reactions are grouped by the subsystem or pathway that their identifiers have in BiGG, VMH, KEGG or MetaCyc, so a group may be only a fragment of its pathway.
Gene identifiers with a prefix, such as hpaz:K756_11830, appear to be sequence matches in KEGG and can belong to other species.

1. (5-Glutamyl)-peptide:amino-acid 5-glutamyltransferase, EC 2.3.2.2
   R-S-Glutathione + H2O <=> R-S-Cysteinylglycine + L-Glutamate  (cytosol)
   Genes: hpaz:K756_11830

2. Glutathione Gamma-Glutamylaminopeptidase, EC 2.3.2.2, 3.4.19.13
   H2O + GSH <=> L-Glutamate + Cys-Gly  (cytosol)
   Genes: hpaz:K756_11830

3. L-cysteinylglycine dipeptidase, EC 3.4.11.1, 3.4.11.2, 3.4.11.23
   Cys-Gly + H2O <=> L-Cysteine + Glycine  (cytosol)
   Genes: spa:M6_Spy0938

4. Cytosol Aminopeptidase, EC 3.4.11.1, 3.4.11.2, 3.4.11.23
   R-S-Cysteinylglycine + H2O <=> R-S-Alanine + Glycine  (cytosol)
   Genes: spa:M6_Spy0938

5. Glutathione:L-Amino-Acid 5-Glutamyltransferase, EC 2.3.2.2
   GSH + L-Amino acid <=> (5-L-Glutamyl)-L-amino acid + Cys-Gly  (cytosol)
   Genes: hpaz:K756_11830

6. Glutathione Reductase (Nadph), EC 1.6.4.2, 1.8.1.7
   Oxidized glutathione + NADPH + H+ <=> NADP + 2 GSH  (cytosol)
   Genes: spa:M6_Spy0644

7. GLUTATHIONE PEROXIDASE 6, EC 1.11.1.9
   H2O2 + 2 GSH => 2 H2O + Oxidized glutathione  (cytosol)
   Genes: spa:M6_Spy0524 or hyz:AXW84_14840

Subsystem: Glutathione metabolism